AGORA 1.03 Actinomyces naeslundii str. Howell 279: Terpenoid backbone biosynthesis
Organism: Actinomyces naeslundii str. Howell 279
14 reactions and 8 genes.

1. 1-deoxy-D-xylulose 5-phosphate synthase (DXPS), EC 2.2.1.7
   Glyceraldehyde 3-phosphate + H+ + pyruvate -> CO2 + 1-deoxy-D-xylulose 5-phosphate  (cytosol)
   Genes: g.24325.CDS.2313

2. 1-deoxy-D-xylulose reductoisomerase, reversible (DXPRIr)
   1-deoxy-D-xylulose 5-phosphate + H+ + NADPH <-> 2-C-methyl-D-erythritol 4-phosphate + NADP+  (cytosol)
   Genes: g.24325.CDS.1013

3. 2-C-methyl-D-erythritol 4-phosphate cytidylyltransferase (MEPCT), EC 2.7.7.60
   2-C-methyl-D-erythritol 4-phosphate + CTP + H+ -> 4-(cytidine 5-diphospho)-2-C-methyl-D-erythritol + Diphosphate  (cytosol)
   Genes: g.24325.CDS.653

4. 4-(cytidine 5-diphospho)-2-C-methyl-D-erythritol kinase (CDPMEK), EC 2.7.1.148
   4-(cytidine 5-diphospho)-2-C-methyl-D-erythritol + ATP -> 2-phospho-4-(cytidine 5-diphospho)-2-C-methyl-D-erythritol + ADP + H+  (cytosol)
   Genes: g.24325.CDS.242

5. 2-C-methyl-D-erythritol 2,4-cyclodiphosphate synthase (MECDPS), EC 4.6.1.12
   2-phospho-4-(cytidine 5-diphospho)-2-C-methyl-D-erythritol -> 2-C-methyl-D-erythritol 2,4-cyclodiphosphate + CMP  (cytosol)
   Genes: g.24325.CDS.2182

6. 2C-methyl-D-erythritol 2,4 cyclodiphosphate dehydratase (MECDPDH2)
   2-C-methyl-D-erythritol 2,4-cyclodiphosphate + NADH -> 1-hydroxy-2-methyl-2-(E)-butenyl 4-diphosphate + H2O + NAD+  (cytosol)
   Genes: g.24325.CDS.1794

7. 1-hydroxy-2-methyl-2-(E)-butenyl 4-diphosphate reductase (dmpp) (DMPPS), EC 1.17.1.2
   1-hydroxy-2-methyl-2-(E)-butenyl 4-diphosphate + H+ + NADH -> Dimethylallyl diphosphate + H2O + NAD+  (cytosol)
   Genes: g.24325.CDS.285

8. 4-hydroxy-3-methylbut-2-enyl diphosphate reductase (NADP), reversible (DMPPS2r)
   1-hydroxy-2-methyl-2-(E)-butenyl 4-diphosphate + H+ + NADPH <-> Dimethylallyl diphosphate + H2O + NADP+  (cytosol)
   Genes: g.24325.CDS.285

9. 1-hydroxy-2-methyl-2-(E)-butenyl 4-diphosphate reductase (ipdp) (IPDPS), EC 1.17.1.2
   1-hydroxy-2-methyl-2-(E)-butenyl 4-diphosphate + H+ + NADH -> H2O + Isopentenyl diphosphate + NAD+  (cytosol)
   Genes: g.24325.CDS.285

10. geranylgeranyltranstransferase (GGTT), EC 2.5.1.81
   2-trans,6-trans,10-trans-geranylgeranyl diphosphate(3-) + Isopentenyl diphosphate -> all-trans-Pentaprenyl diphosphate + Diphosphate  (cytosol)
   Genes: g.24325.CDS.593

11. trans-pentaprenyltranstransferase (PPTT), EC 2.5.1.-
   Isopentenyl diphosphate + all-trans-Pentaprenyl diphosphate -> all-trans-Hexaprenyl diphosphate + Diphosphate  (cytosol)
   Genes: g.24325.CDS.593

12. trans-hexaprenyltranstransferase (HEXTT), EC 2.5.1.-
   all-trans-Hexaprenyl diphosphate + Isopentenyl diphosphate -> all-trans-Heptaprenyl diphosphate + Diphosphate  (cytosol)
   Genes: g.24325.CDS.593

13. all-trans-Heptaprenyltransferase (HETT)
   all-trans-Heptaprenyl diphosphate + Isopentenyl diphosphate -> all-trans-Octaprenyl diphosphate + Diphosphate  (cytosol)
   Genes: g.24325.CDS.593

14. isopentenyl-diphosphateNAD(P)+ oxidoreductase (IPDPS2)
   1-hydroxy-2-methyl-2-(E)-butenyl 4-diphosphate + H+ + NADPH -> H2O + Isopentenyl diphosphate + NADP+  (cytosol)
   Genes: g.24325.CDS.285

Genes: g.24325.CDS.242, g.24325.CDS.285, g.24325.CDS.1013, g.24325.CDS.2313, g.24325.CDS.593, g.24325.CDS.1794, g.24325.CDS.2182, g.24325.CDS.653